Lactobacillus rossiae DSM 15814 (Tjmoutinho/Lactobacillus): Pentose and glucuronate interconversions
Organism: Furfurilactobacillus rossiae DSM 15814
11 reactions and 22 genes.
The model file names no subsystems; reactions are grouped by the subsystem or pathway that their identifiers have in BiGG, VMH, KEGG or MetaCyc, so a group may be only a fragment of its pathway.

1. ATP:D-ribulose 5-phosphotransferase, EC 2.7.1.16, 2.7.1.47
   ATP + D-Ribulose <-> ADP + H+ + D-Ribulose5-phosphate  (cytosol)
   Genes: 1114972_._3_._peg_._2282

2. D-xylose aldose-ketose-isomerase, EC 5.3.1.5
   Xylose <-> D-Lyxulose  (cytosol)
   Genes: 1114972_._3_._peg_._2154 or 1114972_._3_._peg_._819

3. ATP:D-xylulose 5-phosphotransferase, EC 2.7.1.17
   ATP + D-Lyxulose <-> ADP + H+ + D-Xylulose5-phosphate  (cytosol)
   Genes: 1114972_._3_._peg_._1902 or 1114972_._3_._peg_._2155

4. L-ribulose-5-phosphate 4-epimerase, EC 5.1.3.4
   L-ribulose-5-phosphate <-> D-Xylulose5-phosphate  (cytosol)
   Genes: 1114972_._3_._peg_._1352 or 1114972_._3_._peg_._2281 or 1114972_._3_._peg_._673

5. UTP:alpha-D-glucose-1-phosphate uridylyltransferase, EC 2.7.7.9
   UTP + Glucose-1-phosphate <-> PPi + UDP-glucose  (cytosol)
   Genes: 1114972_._3_._peg_._733

6. 2-Dehydro-3-deoxy-D-gluconate:NAD+ 5-oxidoreductase, EC 1.1.1.125, 1.1.1.127
   NAD + 2-keto-3-deoxygluconate <-> NADH + H+ + 2,5-Diketo-3-deoxy-D-gluconate  (cytosol)
   Genes: (1114972_._3_._peg_._1260 or 1114972_._3_._peg_._2529) or (1114972_._3_._peg_._1260 or 1114972_._3_._peg_._2529)

7. L-Arabitol:NADP+ 1-oxidoreductase, EC 1.1.1.21
   NADP + L-Lyxitol <-> NADPH + H+ + L-Arabinose  (cytosol)
   Genes: 1114972_._3_._peg_._1185 or 1114972_._3_._peg_._2493 or 1114972_._3_._peg_._2513 or 1114972_._3_._peg_._417

8. L-Arabinose aldose-ketose-isomerase, EC 5.3.1.4
   L-Arabinose <-> L-Ribulose  (cytosol)
   Genes: 1114972_._3_._peg_._2280 or 1114972_._3_._peg_._2120

9. ATP:L-ribulose 5-phosphotransferase, EC 2.7.1.16
   ATP + L-Ribulose <-> ADP + H+ + L-ribulose-5-phosphate  (cytosol)
   Genes: 1114972_._3_._peg_._2282

10. L-ribulose-5-phosphate 3-epimerase, EC 5.-.-.-, 5.1.3.1, 5.1.3.22
   L-ribulose-5-phosphate <-> L-Xylulose 5-phosphate  (cytosol)
   Genes: 1114972_._3_._peg_._2150 or 1114972_._3_._peg_._2286 or 1114972_._3_._peg_._2635 or 1114972_._3_._peg_._777

11. L-xylulose 1-phosphate glycolaldehyde-lyase (glycerone-phosphate-forming), EC 4.1.2.19
   L-Xylulose 1-phosphate <-> Glycerone-phosphate + Glycolaldehyde  (cytosol)
   Genes: 1114972_._3_._peg_._115